# Mycolic acid biosynthesis - Halomonas sp. BDJS001
KEGG pathway habd00074
Organism: Halomonas sp. BDJS001 (Prokaryotes > Bacteria > other Gammaproteobacteria > Halomonas)
Genes are placed on KEGG's reference pathway by orthology. The organism may not use every step.
Class: Metabolism > Lipid metabolism

## Reactions
* Malonyl-CoA + Acyl-carrier protein => Malonyl-[acyl-carrier protein]. Malonyl-CoA + Acyl-carrier protein <=> CoA + Malonyl-[acyl-carrier protein] (R01626, EC 2.3.1.39). Catalysed by [acyl-carrier-protein] S-malonyltransferase: fabD (OM794_08610).
* Apo-[acyl-carrier protein] => Acyl-carrier protein. CoA + Apo-[acyl-carrier protein] <=> Adenosine 3',5'-bisphosphate + Acyl-carrier protein (R01625, EC 2.7.8.7). Catalysed by holo-[acyl-carrier protein] synthase: acpS (OM794_08840).

## Other genes on the map
* acpP (OM794_08620): (GenBank) acyl carrier protein [K02078]
